Aminosugar metabolism in Coprococcus catus GD/7
Subsystem of AGORA 1.03 Coprococcus catus GD/7, a genome-scale metabolic model of Coprococcus catus GD/7. It holds 11 reactions and 15 genes.

reaction | equation | compartment | EC | gene rule | PMID
Phosphoacetylglucosamine Mutase | N-acetyl-D-glucosamine 6-phosphate(2-) <=> N-Acetyl-D-glucosamine 1-phosphate | cytosol | 5.4.2.3 | g.3102.peg.1409 | -
UDP-N-Acetylglucosamine Diphosphorylase | N-Acetyl-D-glucosamine 1-phosphate + proton + UTP => Diphosphate + UDP-N-acetyl-alpha-D-glucosamine(2-) | cytosol | 2.7.7.23 | 717962.3.peg.3257 | -
UDP-N-acetylglucosamine 2-epimerase | UDP-N-acetyl-alpha-D-glucosamine(2-) <=> UDP-N-acetyl-D-mannosamine | cytosol | 5.1.3.14 | unknown gene | -
beta-1,4-N-acetylmannosaminyltransferase | UDP-N-acetyl-D-mannosamine + Undecaprenyl diphospho N-acetyl-glucosamine <=> N-Acetyl-beta-D-mannosaminyl-1,4-N-acetyl-D- glucosaminyldiphosphoundecaprenol + proton + UDP | cytosol | - | unknown gene | -
UDP-N-Acetylglucosamine 4-Epimerase | UDP-N-acetyl-alpha-D-glucosamine(2-) <=> UDP-N-acetyl-D-galactosamine(2-) | cytosol | 5.1.3.2, 5.1.3.7 | g.3102.peg.1418 or g.3102.peg.1209 | -
UDP-N-acetylglucosamine 1-carboxyvinyltransferase (EC 2.5.1.7) | Phosphoenolpyruvate + UDP-N-acetyl-alpha-D-glucosamine(2-) <=> hydrogenphosphate + UDP-N-acetyl-3-O-(1-carboxyvinyl)-D-glucosamine | cytosol | 2.5.1.7 | g.3102.peg.337 or g.3102.peg.1491 | -
N-Acetylglucosamine-6-Phosphate Deacetylase | N-acetyl-D-glucosamine 6-phosphate(2-) + Water => acetate + D-Glucosamine 6-phosphate | cytosol | 3.5.1.25 | g.3102.peg.428 | -
Glucosamine-6-Phosphate Deaminase | D-Glucosamine 6-phosphate + Water => D-Fructose 6-phosphate + Ammonium | cytosol | 3.5.99.6 | g.3102.peg.302 | -
Glutamine-Fructose-6-Phosphate Transaminase | D-Fructose 6-phosphate + L-glutamine => D-Glucosamine 6-phosphate + L-glutamate(1-) | cytosol | 2.6.1.16 | 717962.3.peg.1265 or 717962.3.peg.278 or 717962.3.peg.279 or 717962.3.peg.280 or 717962.3.peg.523 | -
Hexosaminidase | N,N-diacetylchitobiose + Water <=> 2 N-acetyl-D-glucosamine | cytosol | 3.2.1.52 | g.3102.peg.3231 | -
UDPgalactopyranose mutase | UDP-D-galactose(2-) => UDP-D-galacto-1,4-furanose | cytosol | 5.4.99.9 | g.3102.peg.2256 | -